Aminosugar metabolism in Enterococcus faecium E1622
Subsystem of AGORA2 Enterococcus faecium E1622, a genome-scale metabolic model of Enterococcus faecium E1622, version 2.01. It holds 12 reactions and 13 genes.

reaction | equation | compartment | EC | gene rule | PMID
ACGAMK: N-Acetylglucosamine Kinase | N-acetyl-D-glucosamine + ATP → N-acetyl-D-glucosamine 6-phosphate(2-) + ADP + H+ | cytosol | 2.7.1.59 | - | -
AGDC: N-Acetylglucosamine-6-Phosphate Deacetylase | N-acetyl-D-glucosamine 6-phosphate(2-) + H2O → Acetate + D-Glucosamine 6-phosphate | cytosol | 3.5.1.25 | OIM_RS06640 | -
G6PDA: Glucosamine-6-Phosphate Deaminase | D-Glucosamine 6-phosphate + H2O → D-Fructose 6-phosphate + Ammonium | cytosol | 3.5.99.6 | OIM_RS16420 | -
GF6PTA: Glutamine-Fructose-6-Phosphate Transaminase | D-Fructose 6-phosphate + L-glutamine → D-Glucosamine 6-phosphate + L-glutamate | cytosol | 2.6.1.16 | 1138905.3.688.peg | -
AMANAPEr: N-acetylmannosamine 6-phosphate epimerase | N-acetyl-D-mannosamine 6-phosphate(2-) ⇌ N-acetyl-D-glucosamine 6-phosphate(2-) | cytosol | 5.1.3.9 | OIM_RS08010 or OIM_RS09905 | -
UAGDP: UDP-N-Acetylglucosamine Diphosphorylase | N-Acetyl-D-glucosamine 1-phosphate + H+ + UTP → Diphosphate + UDP-N-acetyl-alpha-D-glucosamine(2-) | cytosol | 2.7.7.23 | 1138905.3.2354_5_4.peg | -
UAG2E: UDP-N-acetylglucosamine 2-epimerase | UDP-N-acetyl-alpha-D-glucosamine(2-) ⇌ UDP-N-acetyl-D-mannosamine | cytosol | 5.1.3.14 | OIM_RS10310 | -
UACMAMAT: beta-1,4-N-acetylmannosaminyltransferase | UDP-N-acetyl-D-mannosamine + Undecaprenyl diphospho N-acetyl-glucosamine ⇌ N-Acetyl-beta-D-mannosaminyl-1,4-N-acetyl-D- glucosaminyldiphosphoundecaprenol + H+ + UDP | cytosol | 2.4.1.187 | - | -
UAG2EMA: UDP-N-acetyl-D-glucosamine 2-epimerase (Hydrolysis) | H2O + UDP-N-acetyl-alpha-D-glucosamine(2-) ⇌ N-acetyl-D-mannosamine + H+ + UDP | cytosol | 3.2.1.183, 5.1.3.14, 5.1.3.7 | OIM_RS10310 | -
AMANK: N-Acetyl-D-Mannosamine Kinase | N-acetyl-D-mannosamine + ATP → N-acetyl-D-mannosamine 6-phosphate(2-) + ADP + H+ | cytosol | 2.7.1.60 | OIM_RS10695 | -
UAG4E: UDP-N-Acetylglucosamine 4-Epimerase | UDP-N-acetyl-alpha-D-glucosamine(2-) ⇌ UDP-N-acetyl-D-galactosamine(2-) | cytosol | 5.1.3.7 | OIM_RS09330 or OIM_RS14640 or OIM_RS10330 | -
UAGCVT_r: UDP-N-acetylglucosamine 1-carboxyvinyltransferase (EC 2.5.1.7) | Phosphoenolpyruvate + UDP-N-acetyl-alpha-D-glucosamine(2-) ⇌ phosphate + UDP-N-acetyl-3-O-(1-carboxyvinyl)-D-glucosamine | cytosol | 2.5.1.7 | OIM_RS15275 or OIM_RS10715 | -

Genes: OIM_RS06640, OIM_RS08010, OIM_RS09905, OIM_RS10695, OIM_RS16420, 1138905.3.688.peg, OIM_RS10310, OIM_RS09330, OIM_RS14640, OIM_RS10330, OIM_RS15275, OIM_RS10715, 1138905.3.2354_5_4.peg